AGORA2 Stenotrophomonas maltophilia EPM1: Glyoxylate and dicarboxylate metabolism
Organism: Stenotrophomonas maltophilia EPM1
11 reactions and 26 genes.

1. (R)-3-Hydroxybutanoyl-CoA:NADP+ oxidoreductase
   (R)-3-hydroxybutanoyl-CoA(4-) + NADP+ <-> Acetoacetyl-CoA + H+ + NADPH  (cytosol)
   Genes: (EPM1_RS06420 or EPM1_RS03490 or phbB) or (EPM1_RS06420 or EPM1_RS03490 or phbB)

2. formamidase, EC 3.5.1.49
   Formamide + H2O -> Formate + Ammonium  (cytosol)

3. Formate Dehydrogenase, EC 1.2.1.2
   Formate + NAD+ -> CO2 + NADH  (cytosol)
   Genes: (EPM1_RS10160 or EPM1_RS09070) or (EPM1_RS03970 or EPM1_RS21690) or EPM1_RS03960 or EPM1_RS03965 or EPM1_RS09065

4. glu-L[c]:ferredoxin oxidoreductase (transaminating), EC 1.4.7.1
   Oxidized ferredoxin + 2 L-glutamate <-> 2-Oxoglutarate + Reduced ferredoxin + L-glutamine  (cytosol)
   Genes: EPM1_RS12965

5. Glyoxylate synthase, reversible, EC 2.3.3.9
   CoA + H+ + L-malate <-> Acetyl-CoA + glyoxylate + H2O  (cytosol)
   Genes: EPM1_RS19495

6. Glyoxylate Oxidase
   glyoxylate + H2O + NAD+ -> 2 H+ + NADH + oxalate(2-)  (cytosol)
   Genes: WP_032966794.1 or WP_005412784.1 or EPM1_RS09770 or EPM1_RS00485 or WP_005414914.1

7. Glycolate dehydrogenase (NAD), EC 1.1.1.26
   glyoxylate + H+ + NADH -> glycolate + NAD+  (cytosol)
   Genes: (EPM1_RS05910 and EPM1_RS05910) or EPM1_RS05910

8. Glycolate Dehydrogenase (NADP), EC 1.1.1.79
   glyoxylate + H+ + NADPH -> glycolate + NADP+  (cytosol)
   Genes: EPM1_RS05910 and EPM1_RS05910

9. Glycerate Kinase, EC 2.7.1.165, 2.7.1.31
   ATP + D-glycerate -> D-Glycerate 2-phosphate + ADP + H+  (cytosol)
   Genes: EPM1_RS12185 or WP_005413012.1

10. hydroxypyruvate isomerase, EC 5.3.1.22
   3-hydroxypyruvate <-> 2-Hydroxy-3-oxopropanoate  (cytosol)
   Genes: EPM1_RS15240 or WP_005412557.1

11. Phosphoglycolate Phosphatase, EC 3.1.3.18
   2-phosphonatoglycolate(3-) + H2O -> glycolate + phosphate  (cytosol)
   Genes: WP_005414329.1 or EPM1_RS18175 or EPM1_RS04175 or WP_005414020.1

Genes: EPM1_RS06420, EPM1_RS03490, phbB, EPM1_RS10160, EPM1_RS09070, EPM1_RS03970, EPM1_RS21690, EPM1_RS03960, EPM1_RS03965, EPM1_RS09065, EPM1_RS12965, WP_032966794.1, WP_005412784.1, EPM1_RS09770, EPM1_RS00485, WP_005414914.1, EPM1_RS19495, EPM1_RS12185, WP_005413012.1, EPM1_RS05910, EPM1_RS15240, WP_005412557.1, WP_005414329.1, EPM1_RS18175, EPM1_RS04175, WP_005414020.1